Purine metabolism (De novo) in an organism or community that the file does not name
Subsystem of SRR9220076.asm1 (Gibbons-Lab/2021_microbiome_course_data), a genome-scale metabolic model of an organism or community that the file does not name. It holds 3 reactions and 4 genes.
The model file names no subsystems; reactions are grouped by the subsystem or pathway that their identifiers have in BiGG, VMH, KEGG or MetaCyc, so a group may be only a fragment of its pathway.

1. Phosphoribosylamine---glycine ligase (PPRGL), EC 6.3.4.13
   ATP + Glycine + 5-Phospho-beta-D-ribosylamine ⇌ ADP + N1-(5-Phospho-D-ribosyl)glycinamide + H+ + Phosphate  (cytosol)
   Genes: k141_207_2
   KEGG R04144; MetaNetX MNXR103139

2. Phosphoribosylformylglycinamidine cyclo-ligase (PRFGCL), EC 6.3.3.1
   ATP + 2-(Formamido)-N1-(5-phospho-D-ribosyl)acetamidine → ADP + 5-amino-1-(5-phospho-D-ribosyl)imidazole + Phosphate + H+  (cytosol)
   Genes: k141_186_18
   Rhea 23032, 23033; MetaNetX MNXR138720

3. Phosphoribosylaminoimidazole carboxylase  ATP dependent (AIRC1)
   5-amino-1-(5-phospho-D-ribosyl)imidazole + ATP + CO2 + H2O → 5-amino-1-(5-phospho-D-ribosyl)imidazole-4-carboxylate + ADP + 2 H+ + Phosphate  (cytosol)
   Genes: k141_242_31 and k141_242_32
   MetaNetX MNXR95643